Biosynthesis of vancomycin group antibiotics in Lacinutrix sp. (strain 5H-3-7-4)
Subsystem of Path2Models BMID000000141958, a genome-scale metabolic model of Lacinutrix sp. (strain 5H-3-7-4). It holds 1 reaction and 3 genes.
The model assigns no subsystems; reactions are grouped by the KEGG pathway of their KEGG reaction, so a group may be only a fragment of its pathway. Arrows are two-way because the pipeline did not curate directions.

reaction | equation | compartment | EC | gene rule | PMID
MNXR5009_i: dTDPglucose 4,6-hydro-lyase | H2O + dTDP-4-dehydro-6-deoxy-alpha-D-glucose ⇌ dTDP-alpha-D-glucose | intracellular | 4.2.1.46 | Lacal_1026 or Lacal_1048 or MetaCyc_GHSZ_1043_MONOMER | -

Genes: Lacal_1026, Lacal_1048, MetaCyc_GHSZ_1043_MONOMER